28188.26 (emmamglass/Bacterial_Pathogens_GENRE_Database): Vitamin B6 metabolism
Organism: Capnocytophaga canimorsus
11 reactions and 5 genes.
The model file names no subsystems; reactions are grouped by the subsystem or pathway that their identifiers have in BiGG, VMH, KEGG or MetaCyc, so a group may be only a fragment of its pathway.
Identifiers like ccyn:CGC48_04555 are KEGG genes, often of other species, which seem to stand in for this genome's matching genes.

reaction | equation | compartment | EC | gene rule | PMID
rxn03951_c: NAD-dependent threonine 4-phosphate dehydrogenase | 4-(Phosphonooxy)-threonine + NAD <=> 2-Amino-3-oxo-4-phosphonooxybutyrate + NADH + H+ | cytosol | 1.1.1.262 | ccyn:CGC48_04555 or rhj:HZY79_12550 | -
rxn05116_c: rxn05116 | H+ + 2-Amino-3-oxo-4-phosphonooxybutyrate => 3-Amino-2-oxopropyl phosphate + CO2 | cytosol | - | ccyn:CGC48_04555 or rhj:HZY79_12550 | -
rxn04070_c: pyridoxine 5'-phosphate synthase | 3-Amino-2-oxopropyl phosphate + 1-deoxy-D-xylulose5-phosphate => Pyridoxine phosphate + 2 H2O + Phosphate + H+ | cytosol | 2.6.99.2 | ccm:Ccan_19280 | -
rxn38693_c: 1.4.3.5 (Plastidal) | O2 + Pyridoxine phosphate => Pyridoxal phosphate + H2O2 | cytosol | 1.4.3.5 | ccm:Ccan_14820 | -
rxn01396_c: Atp:Pyridoxine 5'-Phosphotransferase | ATP + Pyridoxol <=> ADP + H+ + Pyridoxine phosphate | cytosol | 2.7.1.-, 2.7.1.35 | - | -
rxn31960_c: 1.4.3.5 (Plastidal) | Pyridoxamine phosphate + H2O + O2 => NH3 + Pyridoxal phosphate + H2O2 | cytosol | 1.4.3.5 | ccm:Ccan_14820 | -
rxn01252_c: Pyridoxine:oxygen oxidoreductase (deaminating) | Pyridoxol + O2 => Pyridoxal + H2O2 | cytosol | 1.1.3.12, 1.4.3.5 | ccm:Ccan_14820 | -
rxn01251_c: Pyridoxamine:oxygen oxidoreductase (deaminating) | PM + H2O + O2 => NH3 + H2O2 + Pyridoxal | cytosol | 1.4.3.5 | ccm:Ccan_14820 | -
rxn03445_c: O-Phospho-4-hydroxy-L-threonine:2-oxoglutarate aminotransferase | 4-(Phosphonooxy)-threonine + 2-Oxoglutarate <=> 2-Oxo-3-hydroxy-4-phosphobutanoate + L-Glutamate | cytosol | 2.6.1.52 | ccm:Ccan_01980 | -
rxn02939_c: 4-phospho-D-erythronate:NAD+ 2-oxidoreductase | 4-Phosphoerythronate + NAD <=> 2-Oxo-3-hydroxy-4-phosphobutanoate + NADH + H+ | cytosol | 1.1.1.290 | - | -
rxn01331_c: D-erythrose 4-phosphate:NAD+ oxidoreductase | H2O + NAD + D-Erythrose4-phosphate <=> 4-Phosphoerythronate + NADH + 2 H+ | cytosol | 1.2.1.72 | - | -

Genes: ccyn:CGC48_04555, rhj:HZY79_12550, ccm:Ccan_19280, ccm:Ccan_14820, ccm:Ccan_01980